EMBL GEMs Clostridium aceticum DSM 1496: Nucleotide Salvage Pathway
Organism: Clostridium aceticum DSM 1496
85 reactions and 48 genes.
The model file names no subsystems; reactions are grouped by the subsystem or pathway that their identifiers have in BiGG, VMH, KEGG or MetaCyc, so a group may be only a fragment of its pathway.

1. Adenylate kinase, EC 2.7.4.3
   AMP + ATP <=> 2 ADP  (cytosol)
   Genes: WP_044826220.1

2. Adentylate kinase (GTP), EC 2.7.4.4
   AMP + GTP <=> ADP + GDP  (cytosol)
   Genes: WP_044826220.1

3. ADPribose diphosphatase, EC 3.6.1.13
   ADPribose + H2O => AMP + 2 H+ + Alpha-D-Ribose 5-phosphate  (cytosol)
   Genes: WP_044823599.1 or WP_044823600.1 or WP_044824011.1

4. ATP amine hydrolysis (spontaneous), EC 3.5.4.18
   ATP + H+ + H2O => ITP + Ammonium  (cytosol)
   Genes: none (spontaneous)

5. Adentylate kinase (ITP)
   AMP + ITP <=> ADP + IDP  (cytosol)
   Genes: WP_044826220.1

6. Nucleoside-triphosphatase (ITP), EC 3.6.1.5
   H2O + ITP => H+ + IDP + Phosphate  (cytosol)
   Genes: WP_044825993.1

7. Nucleoside triphosphate pyrophosphorylase (itp), EC 3.6.1.8
   H2O + ITP => H+ + IMP + Diphosphate  (cytosol)
   Genes: WP_044823148.1 or WP_044824669.1

8. 5'-nucleotidase (IMP), EC 3.1.3.5
   H2O + IMP => Inosine + Phosphate  (cytosol)
   Genes: WP_044822873.1

9. Purine-nucleoside phosphorylase (Inosine), EC 2.4.2.15
   Inosine + Phosphate <=> Hypoxanthine + Alpha-D-Ribose 1-phosphate  (cytosol)
   Genes: WP_044824014.1 or WP_044824015.1

10. Hypoxanthine dehydrogenase, EC 1.17.1.4
   H2O + Hypoxanthine + NAD+ => H+ + NADH + Xanthine  (cytosol)
   Genes: WP_044823307.1 or WP_044825455.1 or WP_044825458.1 or (WP_044824687.1 and WP_044824823.1 and WP_044825611.1)

11. Purine-nucleoside phosphorylase (Xanthosine), EC 2.4.2.1
   Phosphate + Xanthosine <=> Alpha-D-Ribose 1-phosphate + Xanthine  (cytosol)
   Genes: WP_044824014.1

12. Purine-nucleoside phosphorylase (Adenosine), EC 2.4.2.1
   Adenosine + Phosphate <=> Adenine + Alpha-D-Ribose 1-phosphate  (cytosol)
   Genes: WP_044824014.1 or WP_044824015.1

13. Adenine deaminase, EC 3.5.4.2
   Adenine + H+ + H2O => Hypoxanthine + Ammonium  (cytosol)
   Genes: WP_044824481.1

14. Hypoxanthine phosphoribosyltransferase (Hypoxanthine), EC 2.4.2.8
   Hypoxanthine + 5-Phospho-alpha-D-ribose 1-diphosphate => IMP + Diphosphate  (cytosol)
   Genes: WP_044823383.1 or WP_044825158.1

15. Purine-nucleoside phosphorylase (Deoxyinosine), EC 2.4.2.4
   Deoxyinosine + Phosphate <=> 2-Deoxy-D-ribose 1-phosphate + Hypoxanthine  (cytosol)
   Genes: WP_044824014.1

16. Deoxyuridine phosphorylase, EC 2.4.2.4
   Deoxyuridine + Phosphate <=> 2-Deoxy-D-ribose 1-phosphate + Uracil  (cytosol)
   Genes: WP_044824014.1 or WP_044824016.1

17. Purine-nucleoside phosphorylase (Deoxyadenosine), EC 2.4.2.1
   Deoxyadenosine + Phosphate <=> 2-Deoxy-D-ribose 1-phosphate + Adenine  (cytosol)
   Genes: WP_044824014.1 or WP_044824015.1

18. Purine-nucleoside phosphorylase (Deoxyguanosine), EC 2.4.2.4
   Deoxyguanosine + Phosphate <=> 2-Deoxy-D-ribose 1-phosphate + Guanine  (cytosol)
   Genes: WP_044824014.1 or WP_044824015.1

19. Thymidine phosphorylase, EC 2.4.2.4
   Phosphate + Thymidine <=> 2-Deoxy-D-ribose 1-phosphate + Thymine  (cytosol)
   Genes: WP_044824016.1

20. Guanine phosphoribosyltransferase, EC 2.4.2.8
   Guanine + 5-Phospho-alpha-D-ribose 1-diphosphate => GMP + Diphosphate  (cytosol)
   Genes: WP_044823383.1 or WP_044823905.1 or WP_044825158.1

21. Guanylate kinase (GMP:ATP), EC 2.7.4.8
   ATP + GMP <=> ADP + GDP  (cytosol)
   Genes: WP_044825134.1

22. 5'-nucleotidase (GMP), EC 3.1.3.5
   GMP + H2O => Guanosine + Phosphate  (cytosol)
   Genes: WP_044822873.1

23. Purine-nucleoside phosphorylase (Guanosine), EC 2.4.2.15
   Guanosine + Phosphate <=> Guanine + Alpha-D-Ribose 1-phosphate  (cytosol)
   Genes: WP_044824014.1 or WP_044824015.1

24. Pyrimidine-nucleoside phosphorylase (uracil), EC 2.4.2.3
   Phosphate + Uridine <=> Alpha-D-Ribose 1-phosphate + Uracil  (cytosol)
   Genes: WP_044824016.1

25. Uracil phosphoribosyltransferase, EC 2.4.2.9
   5-Phospho-alpha-D-ribose 1-diphosphate + Uracil => Diphosphate + UMP  (cytosol)
   Genes: WP_044825129.1 or WP_044826058.1

26. 5'-nucleotidase (UMP), EC 3.1.3.5
   H2O + UMP => Phosphate + Uridine  (cytosol)
   Genes: WP_044822873.1

27. Uridine kinase  ATPUridine, EC 2.7.1.48
   ATP + Uridine => ADP + H+ + UMP  (cytosol)
   Genes: WP_082058092.1

28. UMP kinase, EC 2.7.4.4
   ATP + UMP <=> ADP + UDP  (cytosol)
   Genes: WP_044822876.1 or WP_044825916.1

29. Uridine kinase (GTP:Uridine), EC 2.7.1.48
   GTP + Uridine => GDP + H+ + UMP  (cytosol)
   Genes: WP_082058092.1

30. Adenine phosphoribosyltransferase, EC 2.4.2.8
   Adenine + 5-Phospho-alpha-D-ribose 1-diphosphate => AMP + Diphosphate  (cytosol)
   Genes: WP_044823905.1

31. Xanthine dehydrogenase, EC 1.17.1.4
   H2O + NAD+ + Xanthine => H+ + NADH + Urate  (cytosol)
   Genes: WP_044823307.1 or WP_044825455.1 or WP_044825458.1 or (WP_044824687.1 and WP_044824823.1 and WP_044825611.1)

32. Xanthine phosphoribosyltransferase, EC 2.4.2.8
   5-Phospho-alpha-D-ribose 1-diphosphate + Xanthine => Diphosphate + Xanthosine 5'-phosphate  (cytosol)
   Genes: WP_044824213.1

33. 5'-nucleotidase (XMP), EC 3.1.3.5
   H2O + Xanthosine 5'-phosphate => Phosphate + Xanthosine  (cytosol)
   Genes: WP_044822873.1

34. Cytidylate kinase (CMP), EC 2.7.4.25
   ATP + CMP <=> ADP + CDP  (cytosol)
   Genes: WP_044822876.1

35. Ribonucleoside-diphosphate reductase (CDP), EC 1.17.4.1
   CDP + Reduced thioredoxin => DCDP + H2O + Oxidized thioredoxin  (cytosol)
   Genes: WP_044822936.1

36. Cytidylate kinase (dCMP), EC 2.7.4.25
   ATP + DCMP <=> ADP + DCDP  (cytosol)
   Genes: WP_044822876.1

37. Diguanylate cyclase
   2 GTP => 2 Diphosphate + Cyclic diguanosine monophosphate  (cytosol)
   Genes: WP_044822963.1 or WP_044823667.1 or WP_044823676.1 or WP_044824858.1 or WP_044825553.1 or WP_048407542.1 or WP_052661220.1 or WP_052661479.1 or WP_082058154.1 or WP_082058217.1

38. GTP amine hydrolysis (spontaneous)
   GTP + H+ + H2O => Ammonium + XTP  (cytosol)
   Genes: none (spontaneous)

39. Nucleoside triphosphate pyrophosphorylase (xtp), EC 3.6.1.66
   H2O + XTP => H+ + Diphosphate + Xanthosine 5'-phosphate  (cytosol)
   Genes: WP_044823148.1

40. Linear diguanylate phosphodiesterase
   H2O + 5-Phosphoguanylyl(3->5)guanosine => 2 GMP + H+  (cytosol)

41. Nucleoside-diphosphate kinase (ATP:UDP), EC 2.7.4.6
   ATP + UDP <=> ADP + UTP  (cytosol)

42. Nucleoside triphosphate pyrophosphorylase (utp), EC 3.6.1.8
   H2O + UTP => H+ + Diphosphate + UMP  (cytosol)
   Genes: WP_044824669.1

43. Ribonucleoside triphosphate reductase  UTP, EC 1.17.4.2
   Reduced thioredoxin + UTP => DUTP + H2O + Oxidized thioredoxin  (cytosol)
   Genes: WP_044825764.1

44. DUTP diphosphatase, EC 3.6.1.23
   DUTP + H2O => DUMP + H+ + Diphosphate  (cytosol)

45. 5'-nucleotidase (dUMP), EC 3.1.3.89
   DUMP + H2O => Deoxyuridine + Phosphate  (cytosol)
   Genes: WP_044822873.1

46. Deoxyuridine kinase (ATP:Deoxyuridine), EC 2.7.1.21
   ATP + Deoxyuridine => ADP + DUMP + H+  (cytosol)
   Genes: WP_044826049.1

47. Thymidylate synthase, EC 2.1.1.45
   DUMP + 5,10-Methylenetetrahydrofolate => 7,8-Dihydrofolate + DTMP  (cytosol)
   Genes: WP_044825872.1 or WP_044826285.1

48. DTMP kinase, EC 2.7.4.9
   ATP + DTMP <=> ADP + DTDP  (cytosol)
   Genes: WP_044824590.1

49. Nucleoside-diphosphate kinase (ATP:dTDP), EC 2.7.4.6
   ATP + DTDP <=> ADP + DTTP  (cytosol)

50. Nucleoside triphosphate pyrophosphorylase (dttp), EC 3.6.1.19
   DTTP + H2O => DTMP + H+ + Diphosphate  (cytosol)
   Genes: WP_044824669.1

51. 5'-nucleotidase (dTMP), EC 3.1.3.89
   DTMP + H2O => Phosphate + Thymidine  (cytosol)
   Genes: WP_044822873.1

52. Thymidine kinase (ATP:thymidine), EC 2.7.1.21
   ATP + Thymidine => ADP + DTMP + H+  (cytosol)
   Genes: WP_044826049.1

53. Uridylate kinase (dUMP), EC 2.7.4.9
   ATP + DUMP <=> ADP + DUDP  (cytosol)
   Genes: WP_044822876.1 or WP_044824590.1 or WP_044825916.1

54. Nucleoside-diphosphate kinase (ATP:dUDP), EC 2.7.4.6
   ATP + DUDP <=> ADP + DUTP  (cytosol)

55. Nicotinate-nucleotide adenylyltransferase, EC 2.7.7.18
   ATP + H+ + Nicotinate D-ribonucleotide <=> Deamino-NAD+ + Diphosphate  (cytosol)
   Genes: WP_044823844.1

56. 5'-nucleotidase (CMP), EC 3.1.3.91
   CMP + H2O => Cytidine + Phosphate  (cytosol)
   Genes: WP_044822873.1

57. Cytidine deaminase, EC 3.5.4.5
   Cytidine + H+ + H2O => Ammonium + Uridine  (cytosol)
   Genes: WP_044826273.1

58. Cytidine kinase (GTP), EC 2.7.1.48
   Cytidine + GTP => CMP + GDP + H+  (cytosol)
   Genes: WP_082058092.1

59. 5'-nucleotidase (AMP), EC 3.1.3.5
   AMP + H2O => Adenosine + Phosphate  (cytosol)
   Genes: WP_044822873.1

60. Adenosine kinase, EC 2.7.1.74
   Adenosine + ATP => ADP + AMP + H+  (cytosol)
   Genes: WP_044826220.1

61. Nucleoside-triphosphatase (GTP), EC 3.6.5.6
   GTP + H2O => GDP + H+ + Phosphate  (cytosol)
   Genes: WP_044825993.1

62. Nucleoside-triphosphatase (CTP), EC 3.6.1.5
   CTP + H2O => CDP + H+ + Phosphate  (cytosol)
   Genes: WP_044825993.1

63. Nucleoside triphosphate pyrophosphorylase (gtp), EC 3.6.1.8
   GTP + H2O => GMP + H+ + Diphosphate  (cytosol)
   Genes: WP_044823599.1 or WP_044824669.1

64. Nucleoside triphosphate pyrophosphorylase (ctp), EC 3.6.1.8
   CTP + H2O => CMP + H+ + Diphosphate  (cytosol)
   Genes: WP_044823599.1 or WP_044824669.1

65. Nucleoside triphosphate pyrophosphorylase (atp), EC 3.6.1.8
   ATP + H2O => AMP + H+ + Diphosphate  (cytosol)
   Genes: WP_044824669.1

66. Ribonucleoside-diphosphate reductase (ADP), EC 1.17.4.1
   ADP + Reduced thioredoxin => DADP + H2O + Oxidized thioredoxin  (cytosol)
   Genes: WP_044822936.1

67. Deoxyadenylate kinase, EC 2.7.4.3
   ATP + DAMP <=> ADP + DADP  (cytosol)
   Genes: WP_044824018.1 or WP_044826220.1

68. Ribonucleoside-diphosphate reductase (GDP), EC 1.17.4.1
   GDP + Reduced thioredoxin => DGDP + H2O + Oxidized thioredoxin  (cytosol)
   Genes: WP_044822936.1

69. Deoxyguanylate kinase (dGMP:ATP), EC 2.7.4.8
   ATP + DGMP <=> ADP + DGDP  (cytosol)
   Genes: WP_044825134.1

70. Nucleoside-diphosphate kinase (ATP:dGDP), EC 2.7.4.6
   ATP + DGDP <=> ADP + DGTP  (cytosol)

71. Nucleoside triphosphate pyrophosphorylase (dgtp), EC 3.6.1.19
   DGTP + H2O => DGMP + H+ + Diphosphate  (cytosol)
   Genes: WP_044823599.1 or WP_044824669.1

72. 5'-nucleotidase (dGMP), EC 3.1.3.89
   DGMP + H2O => Deoxyguanosine + Phosphate  (cytosol)
   Genes: WP_044822873.1

73. Nucleoside triphosphate tripolyhydrolase, EC 3.1.5.1
   DGTP + H2O => Deoxyguanosine + Inorganic triphosphate  (cytosol)
   Genes: WP_044824984.1

74. Ribonucleoside-diphosphate reductase (UDP), EC 1.17.4.1
   Reduced thioredoxin + UDP => DUDP + H2O + Oxidized thioredoxin  (cytosol)
   Genes: WP_044822936.1

75. Ribonucleoside triphosphate reductase  ATP, EC 1.17.4.2
   ATP + Reduced thioredoxin => DATP + H2O + Oxidized thioredoxin  (cytosol)
   Genes: WP_044825764.1

76. DATP amine hydrolysis (spontaneous)
   DATP + H+ + H2O => DITP + Ammonium  (cytosol)
   Genes: none (spontaneous)

77. Nucleoside triphosphate pyrophosphorylase (ditp), EC 3.6.1.66
   DITP + H2O => DIMP + H+ + Diphosphate  (cytosol)
   Genes: WP_044823148.1 or WP_044824669.1

78. 5'-nucleotidase (dIMP)
   DIMP + H2O => Deoxyinosine + Phosphate  (cytosol)

79. Nucleoside triphosphate pyrophosphorylase (datp), EC 3.6.1.19
   DATP + H2O => DAMP + H+ + Diphosphate  (cytosol)
   Genes: WP_044824669.1

80. 5'-nucleotidase (dAMP), EC 3.1.3.89
   DAMP + H2O => Deoxyadenosine + Phosphate  (cytosol)
   Genes: WP_044822873.1

81. Ribonucleoside triphosphate reductase  GTP, EC 1.17.4.2
   GTP + Reduced thioredoxin => DGTP + H2O + Oxidized thioredoxin  (cytosol)
   Genes: WP_044825764.1

82. Ribonucleoside triphosphate reductase  CTP, EC 1.17.4.2
   CTP + Reduced thioredoxin => DCTP + H2O + Oxidized thioredoxin  (cytosol)
   Genes: WP_044825764.1

83. Nucleoside triphosphate pyrophosphorylase (dctp), EC 3.6.1.65
   DCTP + H2O => DCMP + H+ + Diphosphate  (cytosol)
   Genes: WP_044823599.1 or WP_044824669.1

84. 5'-nucleotidase (dCMP), EC 3.1.3.89
   DCMP + H2O => Deoxycytidine + Phosphate  (cytosol)
   Genes: WP_044822873.1

85. Deoxycytidine deaminase, EC 3.5.4.5
   Deoxycytidine + H+ + H2O => Deoxyuridine + Ammonium  (cytosol)
   Genes: WP_044826273.1

Genes: WP_044824481.1, WP_044826220.1, WP_044823599.1, WP_044823600.1, WP_044824011.1, WP_044823905.1, WP_044826273.1, WP_082058092.1, WP_044822876.1, WP_044824018.1, WP_044825134.1, WP_044822963.1, WP_044823667.1, WP_044823676.1, WP_044824858.1, WP_044825553.1, WP_048407542.1, WP_052661220.1, WP_052661479.1, WP_082058154.1, WP_082058217.1, WP_044824590.1, WP_044826049.1, WP_044824014.1, WP_044824016.1, WP_044823383.1, WP_044825158.1, WP_044823307.1, WP_044825455.1, WP_044825458.1, WP_044824687.1, WP_044824823.1, WP_044825611.1, WP_044823844.1, WP_044822873.1, WP_044825993.1, WP_044824669.1, WP_044823148.1, WP_044824984.1, WP_044824015.1, WP_044822936.1, WP_044825764.1, WP_044825872.1, WP_044826285.1, WP_044825916.1, WP_044825129.1, WP_044826058.1, WP_044824213.1